A KEGG organism pathway
Organism: Zymomonas mobilis subsp. mobilis ATCC 29191 (Prokaryotes > Bacteria > Alphaproteobacteria > Zymomonas)
Projected from a reference pathway through KEGG orthologs, so not all of it need apply to this organism.

Reactions:
- 5-Fluoromuconolactone => 2-Maleylacetate. 5-Fluoromuconolactone + H2O <=> 2-Maleylacetate + Hydrofluoric acid (R08120, EC 3.1.1.45). Catalysed by carboxymethylenebutenolidase: ZZ6_0006, ZZ6_1195.
- 4-Fluoromuconolactone => 2-Maleylacetate. 4-Fluoromuconolactone + H2O <=> 2-Maleylacetate + Hydrofluoric acid (R08121, EC 3.1.1.45). Catalysed by carboxymethylenebutenolidase: ZZ6_0006, ZZ6_1195.

The pathway described above: Fluorobenzoate degradation - Zymomonas mobilis subsp. mobilis ATCC 29191
KEGG pathway zmb00364
Class: Metabolism > Xenobiotics biodegradation and metabolism
